Cardiolipin Biosynthesis CL(13:0/15:0/a-15:0/a-15:0) (SMP0226033)

Organism: Homo sapiens
Category: Metabolite Pathway / Metabolic

Description:
Cardiolipin (CL) is an important component of the inner mitochondrial membrane where it constitutes about 20% of the total lipid composition. It is essential for the optimal function of numerous enzymes that are involved in mitochondrial energy metabolism (Wikipedia). Cardiolipin biosynthesis occurs mainly in the mitochondria, but there also exists an alternative synthesis route for CDP-diacylglycerol that takes place in the endoplasmic reticulum. This second route may supplement this pathway. All membrane-localized enzymes are coloured dark green in the image. First, dihydroxyacetone phosphate (or glycerone phosphate) from glycolysis is used by the cytosolic enzyme glycerol-3-phosphate dehydrogenase [NAD(+)] to synthesize sn-glycerol 3-phosphate. Second, the mitochondrial outer membrane enzyme glycerol-3-phosphate acyltransferase esterifies an acyl-group to the sn-1 position of sn-glycerol 3-phosphate to form 1-acyl-sn-glycerol 3-phosphate (lysophosphatidic acid or LPA). Third, the enzyme 1-acyl-sn-glycerol-3-phosphate acyltransferase converts LPA into phosphatidic acid (PA or 1,2-diacyl-sn-glycerol 3-phosphate) by esterifying an acyl-group to the sn-2 position of the glycerol backbone. PA is then transferred to the inner mitochondrial membrane to continue cardiolipin synthesis. Fourth, magnesium-dependent phosphatidate cytidylyltransferase catalyzes the conversion of PA into CDP-diacylglycerol. Fifth, CDP-diacylglycerol--glycerol-3-phosphate 3-phosphatidyltransferase synthesizes phosphatidylglycerophosphate (PGP). Sixth, phosphatidylglycerophosphatase and protein-tyrosine phosphatase dephosphorylates PGP to form phosphatidylglycerol (PG). Last, cardiolipin synthase catalyzes the synthesis of cardiolipin by transferring a phosphatidyl group from a second CDP-diacylglycerol to PG. It requires a divalent metal cation cofactor.

Reactions among these elements:
1. Dihydroxyacetone phosphate + NADH => Glycerol 3-phosphate + NAD; enzyme: Glycerol-3-phosphate dehydrogenase [NAD(+)], cytoplasmic (GPD1)

Proteins:
Glycerol-3-phosphate dehydrogenase [NAD(+)], cytoplasmic (GPD1, P21695); 1-Acyl-sn-glycerol-3-phosphate acyltransferase epsilon (AGPAT5, Q9NUQ2); Phosphatidate cytidylyltransferase 2 (CDS2, O95674); CDP-diacylglycerol--glycerol-3-phosphate 3-phosphatidyltransferase, mitochondrial (PGS1, Q32NB8); Phosphatidylglycerophosphatase and protein-tyrosine phosphatase 1 (PTPMT1, Q8WUK0); Cardiolipin synthase (CRLS1, Q9UJA2); Glycerol-3-phosphate acyltransferase

Genes in the diagram:
GPAM

Metabolites:
CDP-DG(a-15:0/a-15:0); Coenzyme A; Cytidine monophosphate; Cytidine triphosphate; Dihydroxyacetone phosphate; Glycerol 3-phosphate; Hydrogen Ion; NAD; NADH; Pentadecanoyl-CoA; PG(16:0/16:0); Phosphate; Pyrophosphate; Tridecanoyl-CoA; Water

References:
PMID 16678169, PMID 21173190, PMID 22409430, PMID 16460752, PMID 24549054, PMID 7772607, PMID 14702039, PMID 17974005